Cardiolipin Biosynthesis CL(12:0/14:0/22:1(11Z)/22:1(9Z)) (SMP0005547, PW006345)

Organism: Saccharomyces cerevisiae
Category: Metabolic

Summary
The biosynthesis of cardiolipin (CL) begins in the endoplasmic reticulum. Glycerone phosphate interacts with an NADPH resulting in the release of NADP and glycerol 3-phosphate. Glycerol 3-phosphate reacts with glycerol-3-phosphate O-acyltransferase resulting in the release of 1-acyl-sn-glycerol 3-phosphate (lysophosphatidic acid or LysoPA). The resulting compound reacts with an acyl-CoA via lysophosphatidate acyltransferase, resulting in the release of a phosphatidic acid (PA or 1,2-diacyl-sn-glycerol 3-phosphate). Phosphatidic acid is transported to the mitochondrial outer membrane. Once in, it gets transported into the mitochondrial inner membrane. The phosphatidic acid reacts with cytidine triphosphate through a phosphatidate cytidyltransferase resulting in the release of a CDP-diacylglycerol (CDP-DG). The resulting compound reacts with a glycerol 3-phosphate through a CDP-diacylglycerol-glycerol-3-phosphate 3-phosphatidyltransferase resulting in the release of cytidine monophosphate and phosphatidylglycerophosphate (PGP). PGP reacts with phosphatidylglycerophosphatase GEP4 resulting in the release of phosphatidylglycerol (PG). PG reacts with a CDP-DG through a cardiolipin synthase resulting in the release of CL and cytidine monophosphate. Cardiolipin remodelling begins with the removal of an acyl chain to form 1-monolysocardiolipin (1-MLCL) via the lipase Cld1p. This is followed by the enzyme Taz1p transferring an acyl chain from a phospholipid (e.g. phosphatidylcholine) to reform cardiolipin.

Reactions
1. Hydrogen Ion + Glycerone phosphate + NADPH => NADP + Glycerol 3-phosphate
2. (2E)-Hexadecenoyl-CoA + Glycerol 3-phosphate => Coenzyme A + 1-palmitoylglycerol 3-phosphate; catalysed by Glycerol-3-phosphate O-acyltransferase (GPT2, SCT1)
3. Palmityl-CoA + 1-palmitoylglycerol 3-phosphate => Coenzyme A + PA(12:0/14:0); catalysed by oleoyl-CoA: lysophosphatidate acyltransferase (LOA1, ALE1, TGL4, SLC1, TGL5)
4. Transport: PA(12:0/14:0) [Mitochondrial Outer Membrane] => PA(12:0/14:0) [Inner Membrane]; transporter: Ups1/Mdm35p heterodimer (UPS1, MDM35)
5. Transport: PA(12:0/14:0) [Endoplasmic Reticulum] => PA(12:0/14:0) [Mitochondrial Outer Membrane]; transporter: ERMES COMPLEX (MMM1, MDM12, MDM10, MDM34)
6. Cytidine triphosphate + Hydrogen Ion + PA(12:0/14:0) => CDP-DG(12:0/14:0) + Pyrophosphate; catalysed by Phosphatidate cytidylyltransferase (CDS1, TAM41); EC 2.7.7.41
7. CDP-DG(12:0/14:0) + Glycerol 3-phosphate => Cytidine monophosphate + PGP(16:0/16:0) + Hydrogen Ion; catalysed by CDP-diacylglycerol--glycerol-3-phosphate 3-phosphatidyltransferase (PGS1); EC 2.7.8.5
8. Water + PGP(16:0/16:0) => PG(16:0/16:0) + Phosphate; catalysed by Phosphatidylglycerophosphatase GEP4, mitochondrial (GEP4); EC 3.1.3.27
9. PG(16:0/16:0) + CDP-DG(16:0/16:0) => Cytidine monophosphate + Hydrogen Ion + CL(12:0/14:0/22:1(11Z)/22:1(9Z)); catalysed by Cardiolipin synthase (CMP-forming) (CRD1); EC 2.7.8.41
10. CL(12:0/14:0/22:1(11Z)/22:1(9Z)) => CL(12:0/14:0/22:1(11Z)/22:1(9Z)) (the change is not specified)
11. CL(12:0/14:0/22:1(11Z)/22:1(9Z)) => 1-MLCL(0:0/16:0/16:0/16:0); catalysed by lipase Cldp1 (CENPK1137D_3078)
12. 1-MLCL(0:0/16:0/16:0/16:0) => 2-MLCL(16:0/16:0/16:0/0:0)
13. 2-MLCL(16:0/16:0/16:0/0:0) => 2-MLCL(16:0/16:0/16:0/0:0) (the change is not specified)
14. 2-MLCL(16:0/16:0/16:0/0:0) => CL(12:0/14:0/22:1(11Z)/22:1(9Z)); catalysed by transacylase Taz1p (CENPK1137D_1833)

Proteins
Glycerol-3-phosphate O-acyltransferase 2 (GPT2, P36148); Glycerol-3-phosphate O-acyltransferase 1 (SCT1, P32784); acyl-CoA:lyso-phospholipid acyltransferase (ALE1, Q08548); Probable 1-acyl-sn-glycerol-3-phosphate acyltransferase (SLC1, P33333); Lipase 4 (TGL4, P36165); Lysophosphatidic acid:oleoyl-CoA acyltransferase 1 (LOA1, Q06508); Lipase 5 (TGL5, Q12043); CDP-diacylglycerol--glycerol-3-phosphate 3-phosphatidyltransferase (PGS1, P25578); Phosphatidate cytidylyltransferase, mitochondrial (TAM41, P53230); Phosphatidylglycerophosphatase GEP4, mitochondrial (GEP4, P38812); Protein UPS1, mitochondrial (UPS1, Q05776); Mitochondrial distribution and morphology protein 34 (MDM34, P53083); Phosphatidate cytidylyltransferase (CDS1, P38221); Mitochondrial distribution and morphology protein 35 (MDM35, O60200); Maintenance of mitochondrial morphology protein 1 (MMM1, P41800); Mitochondrial distribution and morphology protein 10 (MDM10, P18409); Mitochondrial distribution and morphology protein 12 (MDM12, Q92328); Cardiolipin synthase (CMP-forming) (CRD1, Q07560); lipase Cldp1 (CENPK1137D_3078, N1P9W4); transacylase Taz1p (CENPK1137D_1833, N1NWI7)

Metabolites
(2E)-Hexadecenoyl-CoA; 1-MLCL(0:0/16:0/16:0/16:0); 1-palmitoylglycerol 3-phosphate; 2-MLCL(16:0/16:0/16:0/0:0); CDP-DG(12:0/14:0); CDP-DG(16:0/16:0); CL(12:0/14:0/22:1(11Z)/22:1(9Z)); Coenzyme A; Cytidine monophosphate; Cytidine triphosphate; Glycerol 3-phosphate; Glycerone phosphate; Hydrogen Ion; NADP; NADPH; PA(12:0/14:0); PG(16:0/16:0); PGP(16:0/16:0); Palmityl-CoA; Phosphate; Pyrophosphate; Water